Lactobacillus uvarum DSM 19971 (Tjmoutinho/Lactobacillus): Histidine metabolism
Organism: Liquorilactobacillus uvarum DSM 19971
17 reactions and 18 genes.
The model file names no subsystems; reactions are grouped by the subsystem or pathway that their identifiers have in BiGG, VMH, KEGG or MetaCyc, so a group may be only a fragment of its pathway.

1. 5-Amino-2-oxopentanoate:2-oxoglutarate aminotransferase (rxn02320_c), EC 2.6.1.9
   2-Oxoglutarate + L-histidinol-phosphate ⇌ L-Glutamate + imidazole acetol-phosphate  (cytosol)
   Genes: 1423812_._3_._peg_._531

2. N-Formimino-L-glutamate formiminohydrolase (rxn01639_c), EC 3.5.3.8
   L-Glutamate + Formamide → H2O + N-Formimino-L-glutamate  (cytosol)
   Genes: 1423812_._3_._peg_._1378

3. 5-Formiminotetrahydrofolate:L-glutamate N-formiminotransferase (rxn01641_c), EC 2.1.2.5
   L-Glutamate + 5-Formiminotetrahydrofolate ⇌ Tetrahydrofolate + N-Formimino-L-glutamate  (cytosol)
   Genes: 1423812_._3_._peg_._1462

4. 1-(5-phospho-D-ribosyl)-ATP:diphosphate phospho-alpha-D-ribosyl-transferase (rxn00789_c), EC 2.4.2.17
   ATP + PRPP → PPi + H+ + Phosphoribosyl-ATP  (cytosol)
   Genes: 1423812_._3_._peg_._522

5. Phosphoribosyl-ATP pyrophosphohydrolase (rxn02834_c), EC 3.6.1.31
   H2O + Phosphoribosyl-ATP → PPi + 2 H+ + Phosphoribosyl-AMP  (cytosol)
   Genes: 1423812_._3_._peg_._529 and 1423812_._3_._peg_._530

6. 1-(5-phospho-D-ribosyl)-AMP 1,6-hydrolase (rxn02835_c), EC 3.5.4.19
   H2O + Phosphoribosyl-AMP ⇌ phosphoribosylformiminoaicar-phosphate  (cytosol)
   Genes: 1423812_._3_._peg_._529 and 1423812_._3_._peg_._530

7. N-(5'-Phospho-D-ribosylformimino)-5-amino-1- (5''-phospho-D-ribosyl)-4-imidazolecarboxamide ketol-isomerase (rxn03175_c), EC 5.3.1.16
   H+ + phosphoribosylformiminoaicar-phosphate ⇌ phosphoribulosylformimino-AICAR-phosphate  (cytosol)
   Genes: 1423812_._3_._peg_._527

8. Imidazole-glycerol-3-phosphate synthase (rxn03135_c), EC 2.4.2.-, 4.1.3.-, 4.3.2.10
   L-Glutamine + phosphoribulosylformimino-AICAR-phosphate → L-Glutamate + 2 H+ + D-erythro-imidazol-glycerol-phosphate + AICAR  (cytosol)
   Genes: 1423812_._3_._peg_._528

9. D-erythro-1-(Imidazol-4-yl)glycerol 3-phosphate hydro-lyase (rxn02473_c), EC 4.2.1.19
   D-erythro-imidazol-glycerol-phosphate → H2O + imidazole acetol-phosphate  (cytosol)
   Genes: 1423812_._3_._peg_._525 or 1423812_._3_._peg_._1749

10. L-Histidinol-phosphate phosphohydrolase (rxn02160_c), EC 3.1.3.15
   H2O + L-histidinol-phosphate → Phosphate + L-Histidinol  (cytosol)
   Genes: 1423812_._3_._peg_._521

11. L-Histidinol:NAD+ oxidoreductase (rxn02159_c), EC 1.1.1.23
   NAD + L-Histidinol ⇌ NADH + H+ + L-Histidinal  (cytosol)
   Genes: 1423812_._3_._peg_._524 or 1423812_._3_._peg_._524

12. L-Histidinal:NAD+ oxidoreductase (rxn00863_c), EC 1.1.1.23
   H2O + NAD + L-Histidinal → NADH + 2 H+ + L-Histidine  (cytosol)
   Genes: 1423812_._3_._peg_._524 or 1423812_._3_._peg_._524

13. L-histidine ammonia-lyase (urocanate-forming) (rxn00867_c), EC 4.3.1.3
   L-Histidine → NH3 + Urocanate  (cytosol)
   Genes: 1423812_._3_._peg_._1596

14. 4,5-Dihydro-4-oxo-5-imidazolepropanoate hydro-lyase (rxn02085_c), EC 4.2.1.49
   H+ + 4-Imidazolone-5-propanoate ⇌ H2O + Urocanate  (cytosol)
   Genes: 1423812_._3_._peg_._1367

15. beta-Alanyl-N(pai)-methyl-L-histidine hydrolase (rxn02353_c), EC 3.4.13.20, 3.4.13.5
   H2O + Anserine ⇌ beta-Alanine + 1-Methylhistidine  (cytosol)
   Genes: 1423812_._3_._peg_._1362 or 1423812_._3_._peg_._1586

16. 4-imidazolone-5-propanoate amidohydrolase (rxn01642_c), EC 3.5.2.7
   H2O + H+ + 4-Imidazolone-5-propanoate → N-Formimino-L-glutamate  (cytosol)
   Genes: 1423812_._3_._peg_._1366

17. N-Formyl-L-aspartate amidohydrolase (rxn00376_c), EC 3.5.1.15, 3.5.1.8
   H2O + N-Formyl-L-aspartate ⇌ L-Aspartate + Formate  (cytosol)
   Genes: 1423812_._3_._peg_._855